Path2Models BMID000000142724: Synthesis and degradation of ketone bodies
Organism: Riemerella anatipestifer (strain ATCC 11845 / DSM 15868 / JCM 9532 / NCTC 11014)
3 reactions and 4 genes.
The model assigns no subsystems; reactions are grouped by the KEGG pathway of their KEGG reaction, so a group may be only a fragment of its pathway. Arrows are two-way because the pipeline did not curate directions.

1. succinyl-CoA:acetoacetate CoA-transferase, EC 2.8.3.5
   acetoacetate + succinyl-CoA(5-) <-> acetoacetyl-CoA(4-) + succinate(2-)  (intracellular)
   Genes: RA0C_0539 or RA0C_0540

2. Acetyl-CoA:acetyl-CoA C-acetyltransferase, EC 2.3.1.16, 2.3.1.9
   CoA + acetoacetyl-CoA(4-) <-> 2 acetyl-CoA(4-)  (intracellular)
   Genes: RA0C_0930

3. (S)-3-hydroxy-3-methylglutaryl-CoA acetoacetate-lyase (acetyl-CoA-forming), EC 4.1.3.4
   acetoacetate + acetyl-CoA(4-) <-> (3S)-3-hydroxy-3-methylglutaryl-CoA(5-)  (intracellular)
   Genes: RA0C_1654

Genes: RA0C_0930, RA0C_1654, RA0C_0539, RA0C_0540